# Quorum sensing - Haemophilus influenzae 723
KEGG pathway hix02024
Organism: Haemophilus influenzae 723 (Prokaryotes > Bacteria > other Gammaproteobacteria > Haemophilus)
Derived from the reference map by orthology, which does not show that the pathway is active here.
Class: Cellular Processes > Cellular community - prokaryotes

## Interactions and regulation (reference wiring, genes placed by orthology)
  qseC activates basR by phosphorylation.
  luxS is linked to R-THMF (relation type not given).

## Genes
  luxS (NTHI723_01198): S-ribosylhomocysteine lyase [K07173; EC 4.4.1.21]
  hfq (NTHI723_01276): RNA chaperone protein [K03666]
  trpE (NTHI723_00190): Anthranilate synthase component 1 [K01657; EC 4.1.3.27]
  trpG_1 (NTHI723_00189): Anthranilate synthase component II [K01658; EC 4.1.3.27]
  aroG (NTHI723_00028): Phospho-2-dehydro-3-deoxyheptonate aldolase, Phe-sensitive [K01626; EC 2.5.1.54]
  qseC (NTHI723_01759): Sensor protein qseC [K07645; EC 2.7.13.3]
  basR (NTHI723_01758): Transcriptional regulatory protein BasR [K07666]
  fadD (NTHI723_01297): Long-chain-fatty-acid--CoA ligase [K01897; EC 6.2.1.3]
  NTHI723_01716: Long-chain-fatty-acid--CoA ligase FadD15 [K01897; EC 6.2.1.3]
  crp_1 (NTHI723_00655): cAMP regulatory protein [K10914]
  ribA (NTHI723_01493): GTP cyclohydrolase-2 [K01497; EC 3.5.4.25]
  ribD (NTHI723_00669): Riboflavin biosynthesis protein RibD [K11752; EC 3.5.4.26, 1.1.1.193]
  oppA_1 (NTHI723_00518): Periplasmic oligopeptide-binding protein precursor [K15580]
  oppB (NTHI723_00519): Oligopeptide transport system permease protein oppB [K15581]
  oppC (NTHI723_00520): Oligopeptide transport system permease protein oppC [K15582]
  gsiA_5 (NTHI723_00521): Glutathione import ATP-binding protein GsiA [K15583]
  gsiA_6 (NTHI723_00522): Glutathione import ATP-binding protein GsiA [K10823]
  oppA_2 (NTHI723_01492): Periplasmic oligopeptide-binding protein precursor [K02035]
  yidC (NTHI723_00614): Oxa1Ec [K03217]
  secE (NTHI723_00985): Preprotein translocase subunit SecE [K03073]
  secG (NTHI723_01244): Preprotein translocase band 1 subunit [K03075]
  secY (NTHI723_00812): Protein translocase subunit protein [K03076]
  NTHI723_01457: hypothetical protein [K03210]
  secA (NTHI723_00707): Protein translocase subunit protein [K03070; EC 7.4.2.8]
  ftsY (NTHI723_00842): Cell division protein FtsY [K03110]
  secB (NTHI723_00920): Protein-export protein secB [K03071]
  ffh (NTHI723_01603): p48 [K03106; EC 3.6.5.4]
